Beta-alanine metabolism in Treponema vincentii ATCC 35580
Subsystem of AGORA2 Treponema vincentii ATCC 35580, a genome-scale metabolic model of Treponema vincentii ATCC 35580, version 2.01. It holds 3 reactions and 2 genes.

1. Aminobutyraldehyde Dehydrogenase, EC 1.2.1.-, 1.2.1.19, 1.2.1.3
   4-Aminobutanal + H2O + NAD+ => 4-Aminobutanoate + 2 H+ + NADH  (cytosol)
   Genes: TREVI0001_RS06230 or TREVI0001_RS01695
   Rhea 19108; KEGG R02549; MetaNetX MNXR95191

2. 4-Aminobutyraldehyde:nad[c]+ oxidoreductase, EC 1.2.1.3
   4-Aminobutanal + H2O + NADP+ <=> 4-Aminobutanoate + 2 H+ + NADPH  (cytosol)
   Genes: TREVI0001_RS01695 or TREVI0001_RS06230
   MetaNetX MNXR14923

3. Beta-Aminopropion Aldehyde:NAD+ Oxidoreductase
   beta-Aminopropion aldehyde + H2O + NAD+ => beta-alanine + 2 H+ + NADH  (cytosol)
   Genes: TREVI0001_RS01695 or TREVI0001_RS06230
   MetaNetX MNXR95891

Genes: TREVI0001_RS06230, TREVI0001_RS01695